SRR9222354.asm1 (Gibbons-Lab/2021_microbiome_course_data): Transport, Outer Membrane Porin
Organism: an organism or community that the file does not name
82 reactions and 7 genes.
The model file names no subsystems; reactions are grouped by the subsystem or pathway that their identifiers have in BiGG, VMH, KEGG or MetaCyc, so a group may be only a fragment of its pathway.

- 2',3'-Cyclic AMP [extracellular space] <-> 2',3'-Cyclic AMP [periplasm]. 23cAMP transport via diffusion (extracellular to periplasm), no gene assigned.
- 2',3'-Cyclic CMP [extracellular space] <-> 2',3'-Cyclic CMP [periplasm]. 23cCMP transport via diffusion (extracellular to periplasm), no gene assigned.
- 2',3'-Cyclic GMP [extracellular space] <-> 2',3'-Cyclic GMP [periplasm]. 23cGMP transport via diffusion (extracellular to periplasm), no gene assigned.
- 2',3'-Cyclic UMP [extracellular space] <-> 2',3'-Cyclic UMP [periplasm]. 23cUMP transport via diffusion (extracellular to periplasm), no gene assigned.
- 4-Aminobutanoate [extracellular space] <-> 4-Aminobutanoate [periplasm]. 4-aminobutyrate transport via diffusion (extracellular to periplasm), no gene assigned.
- N-Acetyl-D-glucosamine [extracellular space] <-> N-Acetyl-D-glucosamine [periplasm]. N-Acetyl-D-glucosamine transport via diffusion (extracellular to periplasm), no gene assigned.
- Acetate [extracellular space] <-> Acetate [periplasm]. Acetate transport via diffusion (extracellular to periplasm), no gene assigned.
- Adenine [extracellular space] <-> Adenine [periplasm]. Adenine transport via diffusion (extracellular to periplasm), no gene assigned.
- 2-Aminoethylphosphonate [extracellular space] <-> 2-Aminoethylphosphonate [periplasm]. AEP transport via diffusion extracellular to periplasm, no gene assigned.
- D-Alanyl-D-alanine [extracellular space] <-> D-Alanyl-D-alanine [periplasm]. D-alanyl-D-alanine (DalaDala) transport via diffusion (extracellular to periplasm), no gene assigned.
- L-Alanine [extracellular space] <-> L-Alanine [periplasm]. L-alanine transport via diffusion (extracellular to periplasm), no gene assigned.
- D-Allose [extracellular space] <-> D-Allose [periplasm]. Allose transport via diffusion (extracellular to periplasm), no gene assigned.
- N-Acetyl-D-glucosamine(anhydrous)N-Acetylmuramic acid [extracellular space] <-> N-Acetyl-D-glucosamine(anhydrous)N-Acetylmuramic acid [periplasm]. GlcNAc-anhMurNAc transport via diffusion (extracellular to periplasm), no gene assigned.
- Arbutin [extracellular space] -> Arbutin [periplasm]. Arbutin transport via diffusion (extracellular to periplasm), no gene assigned.
- L-Arginine [extracellular space] <-> L-Arginine [periplasm]. L-arginine transport via diffusion (extracellular to periplasm), no gene assigned.
- L-Asparagine [extracellular space] <-> L-Asparagine [periplasm]. L-asparagine transport via diffusion (extracellular to periplasm), no gene assigned.
- Calcium [extracellular space] <-> Calcium [periplasm]. Calcium (Ca+2) transport via diffusion (extracellular to periplasm) (EC 3.6.3.8), encoded by k79_112_9.
- Cadmium [extracellular space] <-> Cadmium [periplasm]. Cadmium (Cd+2) transport via diffusion (extracellular to periplasm), no gene assigned.
- N,N'-diacetylchitobiose [extracellular space] <-> N,N'-diacetylchitobiose [periplasm]. Chitobiose transport via diffusion (extracellular to periplasm), no gene assigned.
- Chloramphenicol [extracellular space] <-> Chloramphenicol [periplasm]. Chloramphenicol transport via diffusion (extracellular to periplasm), no gene assigned.
- CO2 [extracellular space] <-> CO2 [periplasm]. CO2 transport via diffusion (extracellular to periplasm), spontaneous (no gene).
- L-Carnitine [extracellular space] <-> L-Carnitine [periplasm]. L-carnitine transport via diffusion (extracellular to periplasm), no gene assigned.
- Cytidine [extracellular space] <-> Cytidine [periplasm]. Cytidine transport via diffusion (extracellular to periplasm), no gene assigned.
- DAMP [extracellular space] <-> DAMP [periplasm]. DAMP transport via diffusion (extracellular to periplasm), no gene assigned.
- DCMP [extracellular space] <-> DCMP [periplasm]. DCMP transport via diffusion (extracellular to periplasm), no gene assigned.
- 2-Dehydro-3-deoxy-D-gluconate [extracellular space] <-> 2-Dehydro-3-deoxy-D-gluconate [periplasm]. 2-dehydro-3-deoxy-D-gluconate transport via diffusion (extracellular to periplasm), no gene assigned.
- DTMP [extracellular space] <-> DTMP [periplasm]. DTMP transport via diffusion (extracellular to periplasm), no gene assigned.
- DUMP [extracellular space] <-> DUMP [periplasm]. DUMP transport via diffusion (extracellular to periplasm), no gene assigned.
- Fe2+ [extracellular space] <-> Fe2+ [periplasm]. Iron (II) transport via diffusion (extracellular to periplasm), encoded by k79_110_81.
- Sn-Glycero-3-phosphocholine [extracellular space] <-> Sn-Glycero-3-phosphocholine [periplasm]. Glycero-3-phosphocholine transport via diffusion (extracellular to periplasm), no gene assigned.
- Sn-Glycero-3-phosphoethanolamine [extracellular space] <-> Sn-Glycero-3-phosphoethanolamine [periplasm]. Glycero-3-phosphoethanolamine transport via diffusion (extracellular to periplasm), no gene assigned.
- Glycerophosphoglycerol [extracellular space] <-> Glycerophosphoglycerol [periplasm]. Glycerophoglycerol transport via diffusion (extracellular to periplasm), no gene assigned.
- Sn-Glycero-3-phospho-1-inositol [extracellular space] <-> Sn-Glycero-3-phospho-1-inositol [periplasm]. Glycero-3-phospho-1-inositol transport via diffusion (extracellular to periplasm), no gene assigned.
- Glycerophosphoserine [extracellular space] <-> Glycerophosphoserine [periplasm]. Glycerophosphserine transport via diffusion (extracellular to periplasm), no gene assigned.
- D-Glucuronate [extracellular space] <-> D-Glucuronate [periplasm]. D-glucuronat transport via diffusion (extracellular to periplasm), no gene assigned.
- L-Glutamine [extracellular space] <-> L-Glutamine [periplasm]. L-glutamine transport via diffusion (extracellular to periplasm), no gene assigned.
- Glycine betaine [extracellular space] <-> Glycine betaine [periplasm]. Glycine betaine transport via diffusion (extracellular to periplasm), no gene assigned.
- Glycerol 2-phosphate [extracellular space] <-> Glycerol 2-phosphate [periplasm]. Glycerol-2-phosphate transport via diffusion (extracellular to periplasm), no gene assigned.
- Glycine [extracellular space] <-> Glycine [periplasm]. Glycine transport via diffusion (extracellular to periplasm), no gene assigned.
- Guanosine [extracellular space] <-> Guanosine [periplasm]. Guanosine transport via diffusion (extracellular to periplasm), no gene assigned.
- H2O [extracellular space] <-> H2O [periplasm]. H2O transport via diffusion (extracellular to periplasm), spontaneous (no gene).
- Hydrogen sulfide [extracellular space] <-> Hydrogen sulfide [periplasm]. H2s transport via diffusion (extracellular to periplasm), no gene assigned.
- Hydrogen [extracellular space] <-> Hydrogen [periplasm]. Hydrogen transport via diffusion (extracellular to periplasm), encoded by k79_113_102 and k79_113_103 and k79_113_111.
- Mercury charged 2 [extracellular space] <-> Mercury charged 2 [periplasm]. Mercury (Hg+2) transport via diffusion (extracellular to periplasm), no gene assigned.
- L-Histidine [extracellular space] <-> L-Histidine [periplasm]. L-histidine transport via diffusion (extracellular to periplasm), no gene assigned.
- Myo-Inositol [extracellular space] <-> Myo-Inositol [periplasm]. Inositol transport via diffusion (extracellular to periplasm), no gene assigned.
- L-alanine-L-glutamate [extracellular space] <-> L-alanine-L-glutamate [periplasm]. L-alanyl-L-glutamate transport via diffusion (extracellular to periplasm), no gene assigned.
- Lactose [extracellular space] <-> Lactose [periplasm]. Lactose transport via diffusion (extracellular to periplasm), no gene assigned.
- L-Lysine [extracellular space] <-> L-Lysine [periplasm]. L-lysine transport via diffusion (extracellular to periplasm), no gene assigned.
- 2(alpha-D-Mannosyl)-D-glycerate [extracellular space] <-> 2(alpha-D-Mannosyl)-D-glycerate [periplasm]. 2-O-alpha-mannosyl-D-glycerate transport via diffusion (extracellular to periplasm), no gene assigned.
- D-Mannose [extracellular space] <-> D-Mannose [periplasm]. D-mannose transport via diffusion (extracellular to periplasm), no gene assigned.
- Methanol [extracellular space] <-> Methanol [periplasm]. Methanol transport via diffusion (extracellular to periplasm), spontaneous (no gene).
- D-Methionine [extracellular space] <-> D-Methionine [periplasm]. D-methionine transport via diffusion (extracellular to periplasm), no gene assigned.
- Magnesium [extracellular space] <-> Magnesium [periplasm]. Magnesium (Mg+2) transport via diffusion (extracellular to periplasm), encoded by k79_110_62.
- Ammonium [extracellular space] <-> Ammonium [periplasm]. Ammonia transport via diffusion (extracellular to periplasm), spontaneous (no gene).
- Nickel [extracellular space] <-> Nickel [periplasm]. Nickel transport via diffusion (extracellular to periplasm), no gene assigned.
- NMN [extracellular space] <-> NMN [periplasm]. NMN transport via diffusion (extracellular to periplasm), no gene assigned.
- Nitrite [extracellular space] <-> Nitrite [periplasm]. Nitrite transport via diffusion (extracellular to periplasm), no gene assigned.
- Nitrate [extracellular space] <-> Nitrate [periplasm]. Nitrate transport via diffusion (extracellular to periplasm), no gene assigned.
- O2 [extracellular space] <-> O2 [periplasm]. Oxygen transport via diffusion (extracellular to periplasm), spontaneous (no gene).
- Ornithine [extracellular space] <-> Ornithine [periplasm]. Ornithine transport via diffusion (extracellular to periplasm), no gene assigned.
- Phenylacetaldehyde [extracellular space] <-> Phenylacetaldehyde [periplasm]. Phenethylacetaldehyde transport via diffusion (extracellular to periplasm), no gene assigned.
- Phenethylamine [extracellular space] <-> Phenethylamine [periplasm]. Phenethylamine transport via diffusion (extracellular to periplasm), no gene assigned.
- L-Prolinylglycine [extracellular space] <-> L-Prolinylglycine [periplasm]. L-Prolinylglycine transport via diffusion (extracellular to periplasm), no gene assigned.
- L-Proline [extracellular space] <-> L-Proline [periplasm]. L-proline transport via diffusion (extracellular to periplasm), no gene assigned.
- Pseudouridine [extracellular space] <-> Pseudouridine [periplasm]. Pseudouridine transport via diffusion (extracellular to periplasm), no gene assigned.
- Putrescine [extracellular space] <-> Putrescine [periplasm]. Putrescine transport via diffusion (extracellular to periplasm), no gene assigned.
- Alpha-D-Ribose 5-phosphate [extracellular space] <-> Alpha-D-Ribose 5-phosphate [periplasm]. Ribose 5-phosphate transport via diffusion (extracellular to periplasm), no gene assigned.
- Raffinose [extracellular space] <-> Raffinose [periplasm]. Raffinose transport transport via diffusion extracellular to periplasm, no gene assigned.
- Selenate [extracellular space] <-> Selenate [periplasm]. Selenate transport via diffusion (extracellular to periplasm), no gene assigned.
- Selenite [extracellular space] <-> Selenite [periplasm]. Selenite transport via diffusion (extracellular to periplasm), no gene assigned.
- Sulfite [extracellular space] <-> Sulfite [periplasm]. Sulfite transport via diffusion (extracellular to periplasm), no gene assigned.
- Sulfate [extracellular space] <-> Sulfate [periplasm]. Sulfate transport via diffusion (extracellular to periplasm), encoded by k79_83_54.
- Sucrose [extracellular space] <-> Sucrose [periplasm]. Sucrose transport transport via diffusion (extracellular to periplasm), no gene assigned.
- D-Tagatose [extracellular space] <-> D-Tagatose [periplasm]. D Tagatose transport via diffusion extracellular to periplasm, no gene assigned.
- Tetrathionate [extracellular space] <-> Tetrathionate [periplasm]. Tetrathionate transport via diffusion extracellular to periplasm, no gene assigned.
- L-Threonine O-3-phosphate [extracellular space] <-> L-Threonine O-3-phosphate [periplasm]. Phospho-L-threonine transport via diffusion (extracellular to periplasm), no gene assigned.
- Trehalose [extracellular space] <-> Trehalose [periplasm]. Trehalose transport via diffusion (extracellular to periplasm), no gene assigned.
- UDPglucose [extracellular space] <-> UDPglucose [periplasm]. UDPglucose transport via diffusion (extracellular to periplasm), no gene assigned.
- Urate [extracellular space] <-> Urate [periplasm]. Uric acid transport, no gene assigned.
- Uracil [extracellular space] <-> Uracil [periplasm]. Uracil transport via diffusion (extracellular to periplasm), no gene assigned.
- D-Xylose [extracellular space] <-> D-Xylose [periplasm]. D-xylose transport via diffusion (extracellular to periplasm), no gene assigned.

Genes: k79_112_9, k79_110_81, k79_113_102, k79_113_103, k79_113_111, k79_110_62, k79_83_54